Sphingolipid metabolism in an organism or community that the file does not name
Subsystem of BC03LN_87 (blhansen/GEM_method_review), a genome-scale metabolic model of an organism or community that the file does not name. It holds 4 reactions and 7 genes.
The model file names no subsystems; reactions are grouped by the subsystem or pathway that their identifiers have in BiGG, VMH, KEGG or MetaCyc, so a group may be only a fragment of its pathway.

1. 3-sn-phosphatidate phosphohydrolase Sphingolipid metabolism EC:3.1.3.4
   H2O + sphinganine 1-phosphate(1-) -> phosphate + sphinganine(1+)  (cytoplasm)
   Genes: HGNC:17720 or HGNC:19953 or HGNC:9228 or HGNC:9229 or HGNC:9230

2. dihydrosphingosine N-acyltransferase
   fatty acyl-CoA + sphinganine(1+) -> coenzyme A(4-) + dihydroceramide + 5 H+  (cytoplasm)

3. dihydroceramide desaturase
   dihydroceramide + FAD -> N-acylsphingosine + FADH2(2-)  (cytoplasm)
   Genes: HGNC:13709 or HGNC:13709 or HGNC:20113

4. RE2675
   dihydroceramide + H+ + NADH(2-) + dioxygen -> N-acylsphingosine + 2 H2O + NAD(1-)  (cytoplasm)

Genes: HGNC:13709, HGNC:20113, HGNC:17720, HGNC:19953, HGNC:9228, HGNC:9229, HGNC:9230